Burkholderia.gladioli_16_model (LanCong07/maize): PHAs Metabolism
Organism: Burkholderia gladioli
16 reactions.
The model file names no subsystems; reactions are grouped by the subsystem or pathway that their identifiers have in BiGG, VMH, KEGG or MetaCyc, so a group may be only a fragment of its pathway.

1. R 3 Hydroxyacid Acyl CoA Synthetase  C101 (ACSPHAC101)
   3 Hydroxy 4Z decenic acid + ATP + CoA -> 3 Hydroxy 4Z decenoyl CoA + AMP + Diphosphate  (cytosol)

2. 3 hydroxyacyl Coa dehydratase   R  3 hydroxy  4Z  decenyl CoA (RECOAH26)
   3 Hydroxy 4Z decenoyl CoA <-> 2 trans 4 cis decadienoyl CoA + H2O  (cytosol)

3. 3 hydroxyacyl Coa dehydratase   3R  3 hydroxyphenylbutanoyl CoA (RECOAH17)
   3 Hydroxyphenylbutanoyl CoA <-> H2O + 4 Phenyl but 2 enoyl CoA  (cytosol)

4. R hydroxy phenyl acyl CoA thioesterase  Phenyl C40 (RHACOAEP40)
   3 Hydroxyphenylbutanoyl CoA + H2O -> 3 Hydroxyphenylbutanoic acid + CoA + H+  (cytosol)

5. R  Hydroxyacyl CoANADP oxidoreductase (RHACOARP100)
   3 Oxophenyldecanoyl CoA + H+ + NADPH <-> 3 Hydroxyphenyldecanoyl CoA + NADP+  (cytosol)

6. 3 hydroxyacyl Coa dehydratase   3R  3 hydroxyphenyldecanoyl CoA (RECOAH11)
   3 Hydroxyphenyldecanoyl CoA <-> H2O + Phenyl deca 2 enoyl CoA  (cytosol)

7. R  Hydroxyacyl CoANADP oxidoreductase (RHACOARP50)
   3 Oxophenylpentanoyl CoA + H+ + NADPH <-> 3 Hydroxyphenylpentanoyl CoA + NADP+  (cytosol)

8. 3 hydroxyacyl Coa dehydratase   3R  3 hydroxyphenylpentanoyl CoA (RECOAH16)
   3 Hydroxyphenylpentanoyl CoA <-> H2O + Phenyl pent 2 enoyl CoA  (cytosol)

9. R  Hydroxyacyl CoANADP oxidoreductase (RHACOARP60)
   3 Oxophenylhexanoyl CoA + H+ + NADPH <-> 3 Hydroxyphenylhexanoyl CoA + NADP+  (cytosol)

10. 3 hydroxyacyl Coa dehydratase   3R  3 hydroxyphenylhexanoyl CoA (RECOAH15)
   3 Hydroxyphenylhexanoyl CoA <-> H2O + Phenyl hexa 2 enoyl CoA  (cytosol)

11. R  Hydroxyacyl CoANADP oxidoreductase (RHACOARP70)
   3 Oxophenylheptanoyl CoA + H+ + NADPH <-> 3 Hydroxyphenylheptanoyl CoA + NADP+  (cytosol)

12. 3 hydroxyacyl Coa dehydratase   3R  3 hydroxyphenylheptanoyl CoA (RECOAH14)
   3 Hydroxyphenylheptanoyl CoA <-> H2O + Phenyl hepta 2 enoyl CoA  (cytosol)

13. R  Hydroxyacyl CoANADP oxidoreductase (RHACOARP80)
   3 Oxophenyloctanoyl CoA + H+ + NADPH <-> 3 Hydroxyphenyloctanoyl CoA + NADP+  (cytosol)

14. 3 hydroxyacyl Coa dehydratase   3R  3 hydroxyphenyloctanoyl CoA (RECOAH13)
   3 Hydroxyphenyloctanoyl CoA <-> H2O + Phenyl octa 2 enoyl CoA  (cytosol)

15. R  Hydroxyacyl CoANADP oxidoreductase (RHACOARP90)
   3 Oxophenylnonanoyl CoA + H+ + NADPH <-> 3 Hydroxyphenylnonanoyl CoA + NADP+  (cytosol)

16. 3 hydroxyacyl Coa dehydratase   3R  3 hydroxyphenylnonanoyl CoA (RECOAH12)
   3 Hydroxyphenylnonanoyl CoA <-> H2O + Phenyl nona 2 enoyl CoA  (cytosol)